PWY1ZNC-1 in an organism or community that the file does not name
Subsystem of output_orthofinder_from_ec042 (PaulineGHG/aucomana), a genome-scale metabolic model of an organism or community that the file does not name. It holds 3 reactions and 4 genes.

reaction | equation | compartment | EC | gene rule | PMID
Sulfate adenylyltransferase | H+ + ATP + sulfate <-> adenosine 5'-phosphosulfate + diphosphate | cytosol | - | (UTI89_C3122) or (UTI89_C3123) | -
adenosine 5-phosphosulfate kinase | adenosine 5'-phosphosulfate + ATP -> H+ + 3'-phosphoadenylyl-sulfate + ADP | cytosol | - | UTI89_C3121 | -
phosphoadenosine phosphosulfate reductase | 3'-phosphoadenylyl-sulfate + a reduced thioredoxin -> adenosine 3',5'-bisphosphate + an oxidized thioredoxin + sulfite + 2 H+ | cytosol | - | UTI89_C3126 | -

Genes: UTI89_C3126, UTI89_C3121, UTI89_C3122, UTI89_C3123